# Quorum sensing - Escherichia coli LF82
KEGG pathway elf02024
Organism: Escherichia coli LF82 (Prokaryotes > Bacteria > Enterobacteria > Escherichia)
The steps and any description are KEGG's general ones. This genome's genes are matched to them by orthology.
Class: Cellular Processes > Cellular community - prokaryotes

Quorum sensing (QS) is a regulatory system that allows bacteria to share information about cell density and adjust gene expression accordingly. All QS bacteria produce and release chemical signal molecules called autoinducers (AIs) that increase in concentration as a function of cell density. The most commonly studied AIs belong to one of the following three categories: acylated homoserine lactones, also referred to as AI-1, used by Gram-negative bacteria; peptide signals, used by Gram-positive bacteria; and AI-2, used by both Gram-negative and Gram-positive bacteria. QS can be divided into at least 4 steps: production of AIs by the bacterial cell; release of AIs, either actively or passively, into the surrounding environment; recognition of AIs by specific receptors; and leading to changes in gene regulation once they exceed a threshold concentration. The processes controlled by QS include virulence, competence, conjugation, antibiotic production, motility, sporulation, and biofilm formation.

## Interactions and regulation (reference wiring, genes placed by orthology)
- qseC activates qseB, kdpE and yfhA by phosphorylation.
- qseB induces expression of flhD and flhC.
- yfhK activates yfhA by phosphorylation.
- luxS is linked to R-THMF (relation type not given).
- sdiA induces expression of gadB/gadA and gadC.
- crp induces expression of zur.

## Genes
- luxS (LF82_1237): S-ribosylhomocysteine lyase [K07173; EC 4.4.1.21]
- hfq (LF82_0993): Protein hfq [K03666]
- trpE (LF82_2313): Anthranilate synthase component 1 [K01657; EC 4.1.3.27]
- aroH (LF82_0147): Phospho-2-dehydro-3-deoxyheptonate aldolase [K01626; EC 2.5.1.54]
- aroF (LF82_0145): Phospho-2-dehydro-3-deoxyheptonate aldolase [K01626; EC 2.5.1.54]
- aroG (LF82_0146): Phospho-2-dehydro-3-deoxyheptonate aldolase [K01626; EC 2.5.1.54]
- qseC (LF82_1803): Sensor protein qseC [K07645; EC 2.7.13.3]
- qseB (LF82_1802): Transcriptional regulatory protein qseB [K07666]
- yfhK (LF82_3105): sensor-like histidine kinase yfhK [K07711; EC 2.7.13.3]
- yfhA (LF82_3100): Uncharacterized protein yfhA [K07715]
- flhD (LF82_0695): Transcriptional activator flhD [K02403]
- flhC (LF82_0694): flagellar transcriptional activator flhC [K02402]
- kdpE (LF82_1149): KDP operon transcriptional regulatory protein kdpE [K07667]
- sdiA (LF82_2101): Regulatory protein sdiA [K07782]
- gadB (LF82_0786): glutamate decarboxylase beta [K01580; EC 4.1.1.15]
- gadA (LF82_0785): glutamate decarboxylase alpha [K01580; EC 4.1.1.15]
- gadC (LF82_0787): glutamate/gamma-aminobutyrate antiporter [K20265]
- ydcS (LF82_2802): ABC transporter periplasmic-binding protein ydcS [K02055]
- ydcV (LF82_2805): Inner membrane ABC transporter permease protein ydcV [K02053]
- ydcU (LF82_2804): Inner membrane ABC transporter permease protein ydcU [K02054]
- ydcT (LF82_2803): Uncharacterized ABC transporter ATP-binding protein ydcT [K02052]
- livK (LF82_1205): Leucine-specific-binding protein [K01999]
- livJ (LF82_1204): Leu/Ile/Val-binding protein [K01999]
- livH (LF82_1203): High-affinity branched-chain amino acid transport [K01997]
- livM (LF82_1206): High-affinity branched-chain amino acid transport system [K01998]
- livG (LF82_1202): High-affinity branched-chain amino acid transport [K01995]
- livF (LF82_1201): High-affinity branched-chain amino acid transport [K01996]
- rcsA (LF82_1823): Colanic acid capsular biosynthesis activation protein [K07781]
- gmr (LF82_0904): Uncharacterized protein yciR [K14051; EC 3.1.4.52]
- fadD (LF82_0615): Long-chain-fatty-acid--CoA ligase [K01897; EC 6.2.1.3]
- crp (LF82_0356): Catabolite gene activator [K10914]
- zur (LF82_3732): Zinc uptake regulation protein [K09823]
- ribA (LF82_1877): GTP cyclohydrolase-2 [K01497; EC 3.5.4.25]
- ribD (LF82_1880): riboflavin biosynthesis protein ribD [K11752; EC 3.5.4.26, 1.1.1.193]
- ydcZ (LF82_2809): Inner membrane protein ydcZ [K09936]
- LF82_214: outer membrane channel protein [K18139]
- oppA (LF82_1570): Periplasmic oligopeptide-binding protein [K15580]
- mppA (LF82_1384): Periplasmic murein peptide-binding protein [K15580]
- oppB (LF82_1571): Oligopeptide transport system permease protein oppB [K15581]
- oppC (LF82_1572): Oligopeptide transport system permease protein oppC [K15582]
- oppD (LF82_1573): Oligopeptide transport ATP-binding protein oppD [K15583]
- oppF (LF82_1574): Oligopeptide transport ATP-binding protein oppF [K10823]
- LF82_656: ABC transporter, periplasmic [K02035]
- ygiS (LF82_3220): binding protein ygiS [K02035]
- LF82_655: hypothetical ABC transporter permease [K02033]
- LF82_654: hypothetical ABC transporter permease [K02034]
- LF82_653: oligopeptide ABC transporter [K02031]
- LF82_652: hypothetical ABC transporter ATP-bindingproteinydd O [K02032]
- yidC (LF82_3366): Inner membrane protein oxaA [K03217]
- secE (LF82_2105): Preprotein translocase secE subunit [K03073]
- secG (LF82_2107): Protein-export membrane protein secG [K03075]
- secY (LF82_2109): Preprotein translocase subunit secY [K03076]
- yajC (LF82_2534): UPF0092 membrane protein yajC [K03210]
- secA (LF82_2102): Preprotein translocase subunit secA [K03070; EC 7.4.2.8]
- ftsY (LF82_0767): Cell division protein ftsY [K03110]
- secB (LF82_2103): Protein-export protein secB [K03071]
- ffh (LF82_0647): Signal recognition particle protein [K03106; EC 3.6.5.4]
